A KEGG organism pathway
Organism: Nostoc sp. PCC 7524 (Prokaryotes > Bacteria > Cyanobacteriota > Nostoc)
Derived from the reference map by orthology, which does not show that the pathway is active here.

[Reaction sequence 1]
1) Ammonia => L-Glutamine. ATP + L-Glutamate + Ammonia <=> ADP + Orthophosphate + L-Glutamine (R00253, EC 6.3.1.2). Catalysed by glutamine synthetase: Nos7524_4137.
2) L-Glutamine => Carbamoyl phosphate. 2 ATP + L-Glutamine + HCO3- + H2O <=> 2 ADP + Orthophosphate + L-Glutamate + Carbamoyl phosphate (R00575, EC 6.3.5.5). Catalysed by carbamoyl-phosphate synthase large subunit: Nos7524_4869; carbamoyl-phosphate synthase small subunit: Nos7524_3115.
3) Carbamoyl phosphate => L-Citrulline. Carbamoyl phosphate + L-Ornithine <=> Orthophosphate + L-Citrulline (R01398, EC 2.1.3.3). Catalysed by ornithine carbamoyltransferase: Nos7524_2597.
4) L-Citrulline => N-(L-Arginino)succinate. ATP + L-Citrulline + L-Aspartate <=> AMP + Diphosphate + N-(L-Arginino)succinate (R01954, EC 6.3.4.5). Catalysed by argininosuccinate synthase: Nos7524_0207.
5) N-(L-Arginino)succinate => L-Arginine. N-(L-Arginino)succinate <=> Fumarate + L-Arginine (R01086, EC 4.3.2.1). Catalysed by argininosuccinate lyase: Nos7524_4859.
6) L-Arginine => CO2 + Ammonia. L-Arginine + 2 H2O <=> L-Ornithine + CO2 + 2 Ammonia (R13308, EC 3.5.3.27). Catalysed by arginine dihydrolase / ornithine cyclodeaminase: Nos7524_2965.

[Reaction sequence 2]
1) L-Glutamate => N-Acetyl-L-glutamate. Acetyl-CoA + L-Glutamate <=> CoA + N-Acetyl-L-glutamate (R00259, EC 2.3.1.1). Catalysed by amino-acid N-acetyltransferase: Nos7524_0682; glutamate N-acetyltransferase / amino-acid N-acetyltransferase: Nos7524_2293.
2) N-Acetyl-L-glutamate => N-Acetyl-L-glutamate 5-phosphate. ATP + N-Acetyl-L-glutamate <=> ADP + N-Acetyl-L-glutamate 5-phosphate (R02649, EC 2.7.2.8). Catalysed by acetylglutamate kinase: Nos7524_0783.
3) N-Acetyl-L-glutamate 5-phosphate => N-Acetyl-L-glutamate 5-semialdehyde. N-Acetyl-L-glutamate 5-semialdehyde + Orthophosphate + NADP+ <=> N-Acetyl-L-glutamate 5-phosphate + NADPH + H+ (R03443, EC 1.2.1.38). Catalysed by N-acetyl-gamma-glutamyl-phosphate reductase: Nos7524_5145, Nos7524_5222.
4) N-Acetyl-L-glutamate 5-semialdehyde => N-Acetylornithine. N-Acetylornithine + 2-Oxoglutarate <=> N-Acetyl-L-glutamate 5-semialdehyde + L-Glutamate (R02283, EC 2.6.1.11). Catalysed by acetylornithine/N-succinyldiaminopimelate aminotransferase: Nos7524_1969.
5) N-Acetylornithine <=> L-Ornithine. N-Acetylornithine + L-Glutamate <=> L-Ornithine + N-Acetyl-L-glutamate (R02282, EC 2.3.1.35). Catalysed by glutamate N-acetyltransferase / amino-acid N-acetyltransferase: Nos7524_2293.

[Further reactions]
  L-Glutamate <=> Ammonia. L-Glutamate + NAD+ + H2O <=> 2-Oxoglutarate + Ammonia + NADH + H+ (R00243, EC 1.4.1.3). Catalysed by glutamate dehydrogenase (NAD(P)+): Nos7524_0769, Nos7524_3500.
  L-Glutamate <=> Ammonia. L-Glutamate + NADP+ + H2O <=> 2-Oxoglutarate + Ammonia + NADPH + H+ (R00248, EC 1.4.1.3). Catalysed by glutamate dehydrogenase (NAD(P)+): Nos7524_0769, Nos7524_3500.
  L-Glutamine => Ammonia. L-Glutamine + H2O <=> L-Glutamate + Ammonia (R00256, EC 3.5.1.2, 6.3.5.5). Catalysed by glutaminase: Nos7524_1031, Nos7524_4536; carbamoyl-phosphate synthase large subunit: Nos7524_4869; carbamoyl-phosphate synthase small subunit: Nos7524_3115; phosphoribosylformylglycinamidine synthase subunit PurQ / glutaminase: Nos7524_0051.
  Urea => Ammonia + HCO3-. Urea + 2 H2O <=> HCO3- + 2 Ammonia (R13420, EC 3.5.1.5). Catalysed by urease subunit alpha: Nos7524_1597; urease subunit beta: Nos7524_1595; urease subunit gamma: Nos7524_1594.
  2-Oxoglutarate => L-Glutamate. L-Aspartate + 2-Oxoglutarate <=> Oxaloacetate + L-Glutamate (R00355, EC 2.6.1.1). Catalysed by aspartate aminotransferase: Nos7524_4807.

Name of this pathway: Arginine biosynthesis - Nostoc sp. PCC 7524
KEGG pathway nop00220
Class: Metabolism > Amino acid metabolism

[Modules complete in this genome]
  Ornithine biosynthesis, glutamate => ornithine (M00028)
  Arginine biosynthesis, ornithine => arginine (M00844)
  Ornithine-ammonia cycle (M00978)
